Nicotinate and nicotinamide metabolism in Secundilactobacillus kimchicus JCM 15530
Subsystem of Lactobacillus kimchicus JCM 15530 (Tjmoutinho/Lactobacillus), a genome-scale metabolic model of Secundilactobacillus kimchicus JCM 15530. It holds 10 reactions and 16 genes.
The model file names no subsystems; reactions are grouped by the subsystem or pathway that their identifiers have in BiGG, VMH, KEGG or MetaCyc, so a group may be only a fragment of its pathway.

1. N-Ribosylnicotinamide:orthophosphate ribosyltransferase (rxn01646_c), EC 2.4.2.1
   Phosphate + N-Ribosylnicotinamide <=> H+ + Nicotinamide + Ribose 1-phosphate  (cytosol)
   Genes: 1302272_._4_._peg_._3966 or 1302272_._4_._peg_._3967 or 1302272_._4_._peg_._3968

2. Nicotinamide amidohydrolase (rxn00938_c), EC 3.5.1.19, 3.5.1.4
   H2O + Nicotinamide => NH3 + Niacin  (cytosol)
   Genes: 1302272_._4_._peg_._1565 or 1302272_._4_._peg_._1566

3. Nicotinate D-ribonucleoside:orthophosphate ribosyltransferase (rxn01647_c), EC 2.4.2.1
   Phosphate + Nicotinate D-ribonucleoside <=> H+ + Niacin + Ribose 1-phosphate  (cytosol)
   Genes: 1302272_._4_._peg_._3966 or 1302272_._4_._peg_._3967 or 1302272_._4_._peg_._3968

4. Nicotinate D-ribonucleotide:diphosphate phosphoribosyltransferase (rxn01265_c), EC 2.4.2.11
   PPi + Nicotinate ribonucleotide <=> PRPP + Niacin  (cytosol)
   Genes: 1302272_._4_._peg_._2386 or 1302272_._4_._peg_._2387 or 1302272_._4_._peg_._2388

5. Nicotinate-nucleotide:pyrophosphate phosphoribosyltransferase (carboxylating) (rxn02402_c), EC 2.4.2.19
   H+ + PRPP + Quinolinate => CO2 + PPi + Nicotinate ribonucleotide  (cytosol)
   Genes: 1302272_._4_._peg_._692 or 1302272_._4_._peg_._693

6. ATP:nicotinamide-nucleotide adenylyltransferase (rxn02155_c), EC 2.7.7.1, 2.7.7.18
   ATP + Nicotinate ribonucleotide <=> PPi + Deamido-NAD  (cytosol)
   Genes: (1302272_._4_._peg_._2216 or 1302272_._4_._peg_._2217) or (1302272_._4_._peg_._2216 or 1302272_._4_._peg_._2217)

7. deamido-NAD+:ammonia ligase (AMP-forming) (rxn00138_c), EC 6.3.1.5, 6.3.5.1
   ATP + NH3 + Deamido-NAD => NAD + PPi + AMP + 2 H+  (cytosol)
   Genes: 1302272_._4_._peg_._2389

8. ATP:N-ribosylnicotinamide 5'-phosphotransferase (rxn01671_c), EC 2.7.1.22
   ATP + N-Ribosylnicotinamide <=> ADP + H+ + Nicotinamide ribonucleotide  (cytosol)
   Genes: 1302272_._4_._peg_._959

9. ATP:nicotinamide-nucleotide adenylyltransferase (rxn00105_c), EC 2.7.7.1, 2.7.7.18
   ATP + Nicotinamide ribonucleotide <=> NAD + PPi  (cytosol)
   Genes: 1302272_._4_._peg_._2216 or 1302272_._4_._peg_._2217

10. ATP:NAD+ 2'-phosphotransferase (rxn00077_c), EC 2.7.1.23
   ATP + NAD <=> NADP + ADP + H+  (cytosol)
   Genes: 1302272_._4_._peg_._1186 or 1302272_._4_._peg_._1187

Genes: 1302272_._4_._peg_._692, 1302272_._4_._peg_._693, 1302272_._4_._peg_._1565, 1302272_._4_._peg_._1566, 1302272_._4_._peg_._2216, 1302272_._4_._peg_._2217, 1302272_._4_._peg_._3966, 1302272_._4_._peg_._3967, 1302272_._4_._peg_._3968, 1302272_._4_._peg_._2386, 1302272_._4_._peg_._2387, 1302272_._4_._peg_._2388, 1302272_._4_._peg_._959, 1302272_._4_._peg_._1186, 1302272_._4_._peg_._1187, 1302272_._4_._peg_._2389